Phosphatidylcholine Biosynthesis PC(20:4(5Z,8Z,11Z,14Z)/22:1(13Z)) (SMP0087104, PW088123)

Organism: Rattus norvegicus
Category: Metabolite Pathway / Metabolic
Propagated by homology from PW015600

Description
Phosphatidylcholines (PC) are a class of phospholipids that incorporate a phosphocholine headgroup into a diacylglycerol backbone. They are the most abundant phospholipid in eukaryotic cell membranes and has both structural and signalling roles. In eukaryotes, there exist two phosphatidylcholine biosynthesis pathways: the Kennedy pathway and the methylation pathway. The Kennedy pathway begins with the direct phosphorylation of free choline into phosphocholine followed by conversion into CDP-choline and subsequently phosphatidylcholine. It is the major synthesis route in animals. The methylation pathway involves the 3 successive methylations of phosphatidylethanolamine to form phosphatidylcholine. The first reaction of the Kennedy pathway involves the cytosol-localized enzyme choline/ethanolamine kinase catalyzing the conversion of choline into phosphocholine. Second, choline-phosphate cytidylyltransferase, localized to the endoplasmic reticulum membrane, catalyzes the conversion of phosphocholine to CDP-choline. Last, choline/ethanolaminephosphotransferase catalyzes phosphatidylcholine biosynthesis from CDP-choline. It requires either magnesium or manganese ions as cofactors. A parallel Kennedy pathway forms phosphatidylethanolamine from ethanolamine - the only difference being a different enzyme, ethanolamine-phosphate cytidylyltransferase, catalyzing the second step. Phosphatidylethanolamine is also synthesized from phosphatidylserine in the mitochondrial membrane by phosphatidylserine decarboxylase. Phosphatidylethanolamine funnels into the methylation pathway in which phosphatidylethanolamine N-methyltransferase (PEMT) then catalyzes three sequential N-methylation steps to convert phosphatidylethanolamine to phosphatidylcholine. PEMT uses S-adenosyl-L-methionine as a methyl donor.

Steps
1. PS(20:4(5Z,8Z,11Z,14Z)/22:1(13Z)) => PE(20:4(5Z,8Z,11Z,14Z)/22:1(13Z)) + Carbon dioxide; catalyst: Phosphatidylserine decarboxylase proenzyme, mitochondrial (Pisd)
2. Transport: PE(20:4(5Z,8Z,11Z,14Z)/22:1(13Z)) [Endoplasmic Reticulum Membrane] => PE(20:4(5Z,8Z,11Z,14Z)/22:1(13Z)) [Mitochondrial membrane]
3. Transport: PE(20:4(5Z,8Z,11Z,14Z)/22:1(13Z)) [Mitochondrial Inner Membrane] => PE(20:4(5Z,8Z,11Z,14Z)/22:1(13Z)) [Mitochondrial membrane]
4. PE(20:4(5Z,8Z,11Z,14Z)/22:1(13Z)) + S-Adenosylmethionine => S-Adenosylhomocysteine + PE-NMe(20:4(5Z,8Z,11Z,14Z)/22:1(13Z)); catalyst: Phosphatidylethanolamine N-methyltransferase (Pemt)
5. PE-NMe(20:4(5Z,8Z,11Z,14Z)/22:1(13Z)) + S-Adenosylmethionine => S-Adenosylhomocysteine + PE-NMe2(20:4(5Z,8Z,11Z,14Z)/22:1(13Z)); catalyst: Phosphatidylethanolamine N-methyltransferase (Pemt); EC 2.1.1.71
6. PE-NMe2(20:4(5Z,8Z,11Z,14Z)/22:1(13Z)) + S-Adenosylmethionine => S-Adenosylhomocysteine + PC(20:4(5Z,8Z,11Z,14Z)/22:1(13Z)); catalyst: Phosphatidylethanolamine N-methyltransferase (Pemt); EC 2.1.1.71
7. Transport: PC(20:4(5Z,8Z,11Z,14Z)/22:1(13Z)) [Endoplasmic Reticulum Membrane] => PC(20:4(5Z,8Z,11Z,14Z)/22:1(13Z)) [Mitochondrial membrane]
8. Ethanolamine + Adenosine triphosphate => Adenosine diphosphate + Hydrogen Ion + O-Phosphoethanolamine; catalyst: Choline/ethanolamine kinase (Chka); EC 2.7.1.82
9. Cytidine triphosphate + O-Phosphoethanolamine => CDP-Ethanolamine + Pyrophosphate; catalyst: Ethanolamine-phosphate cytidylyltransferase (Pcyt2); EC 2.7.7.14
10. CDP-Ethanolamine + DG(20:4(5Z,8Z,11Z,14Z)/22:1(13Z)/0:0) => Cytidine monophosphate + PE(20:4(5Z,8Z,11Z,14Z)/22:1(13Z)); catalyst: Cholinephosphotransferase 1 (Chpt1)
11. Choline + Adenosine triphosphate => Adenosine diphosphate + Phosphorylcholine; catalyst: Choline/ethanolamine kinase (Chka)
12. Cytidine triphosphate + Phosphorylcholine => CDP-Choline + Pyrophosphate; catalyst: Choline-phosphate cytidylyltransferase (Pcyt1a); EC 2.7.7.15
13. DG(20:4(5Z,8Z,11Z,14Z)/22:1(13Z)/0:0) + CDP-Choline => Cytidine monophosphate + PC(20:4(5Z,8Z,11Z,14Z)/22:1(13Z)) + Hydrogen Ion; catalyst: Cholinephosphotransferase 1 (Chpt1)

Proteins
Phosphatidylethanolamine N-methyltransferase (Pemt, Q08388); Phosphatidylserine decarboxylase proenzyme, mitochondrial (Pisd, D3ZAW2); Choline-phosphate cytidylyltransferase A (Pcyt1a, P19836); Ethanolamine-phosphate cytidylyltransferase (Pcyt2, O88637); Choline kinase alpha (Chka, Q01134); Cholinephosphotransferase 1 (Chpt1, Q66H21)

Metabolites
Adenosine diphosphate; Adenosine triphosphate; CDP-Choline; CDP-Ethanolamine; Carbon dioxide; Choline; Cytidine monophosphate; Cytidine triphosphate; DG(20:4(5Z,8Z,11Z,14Z)/22:1(13Z)/0:0); Ethanolamine; Hydrogen Ion; O-Phosphoethanolamine; PC(20:4(5Z,8Z,11Z,14Z)/22:1(13Z)); PE(20:4(5Z,8Z,11Z,14Z)/22:1(13Z)); PE-NMe(20:4(5Z,8Z,11Z,14Z)/22:1(13Z)); PE-NMe2(20:4(5Z,8Z,11Z,14Z)/22:1(13Z)); PS(20:4(5Z,8Z,11Z,14Z)/22:1(13Z)); Phosphorylcholine; Pyrophosphate; S-Adenosylhomocysteine; S-Adenosylmethionine

References
PMID 10493918, PMID 15489334, PMID 22673903, PMID 2166941, PMID 8381041